Taurine and hypotaurine metabolism - Staphylococcus aureus CA-347 (MRSA)
KEGG pathway sauc00430
Organism: Staphylococcus aureus CA-347 (MRSA) (Prokaryotes > Bacteria > Bacilli > Staphylococcus)
Projected from a reference pathway through KEGG orthologs, so not all of it need apply to this organism.
Class: Metabolism > Metabolism of other amino acids

Phosphate acetyltransferase-acetate kinase pathway, acetyl-CoA => acetate (module M00579, complete in this genome):
1) Acetyl-CoA <=> Acetyl phosphate. Acetyl-CoA + Orthophosphate <=> CoA + Acetyl phosphate (R00230, EC 2.3.1.8). Catalysed by phosphate acetyltransferase: pta (CA347_603).
2) Acetyl phosphate <=> Acetate. ATP + Acetate <=> ADP + Acetyl phosphate (R00315, EC 2.7.2.1). Catalysed by acetate kinase: ackA (CA347_1702).

Further reactions:
- L-Glutamate => 2-Oxoglutarate. L-Glutamate + NAD+ + H2O <=> 2-Oxoglutarate + Ammonia + NADH + H+ (R00243, EC 1.4.1.2). Catalysed by glutamate dehydrogenase: gluD (CA347_879).
- Taurine => 5-L-Glutamyl-taurine. (5-L-Glutamyl)-peptide + Taurine <=> Peptide + 5-L-Glutamyl-taurine (R01687, EC 2.3.2.2). Catalysed by gamma-glutamyltranspeptidase / glutathione hydrolase: ggt (CA347_211).
- L-Alanine <=> Pyruvate. L-Alanine + NAD+ + H2O <=> Pyruvate + Ammonia + NADH + H+ (R00396, EC 1.4.1.1). Catalysed by alanine dehydrogenase: ald (CA347_1376), ald (CA347_1700).

Modules complete in this genome:
- Phosphate acetyltransferase-acetate kinase pathway, acetyl-CoA => acetate (M00579)
